One subsystem of Listeria_monocytogenes_SLCC_2378 (opencobra/cobratoolbox), a genome-scale metabolic model of Listeria monocytogenes: 8 reactions and 7 genes.

1. Acetyl-L,L-diaminopimelate aminotransferase
   2-Oxoglutarate + N6-Acetyl-LL-2,6-diaminoheptanedioate <-> L-glutamate(1-) + N Acetyl L 2 amino 6 oxopimelate  (cytosol)
   Genes: 879088.6.peg.1031

2. N-acetyl-L,L-diaminopimelate deacetylase irreversible
   H2O + N6-Acetyl-LL-2,6-diaminoheptanedioate -> acetate + LL-2,6-Diaminoheptanedioate  (cytosol)
   Genes: 879088.6.peg.1037

3. diaminopimelate epimerase, EC 5.1.1.7
   LL-2,6-Diaminoheptanedioate <-> meso-2,6-Diaminoheptanedioate  (cytosol)
   Genes: 879088.6.peg.2037

4. diaminopimelate decarboxylase, EC 4.1.1.20
   H+ + meso-2,6-Diaminoheptanedioate -> CO2 + L-lysinium(1+)  (cytosol)
   Genes: 879088.6.peg.1978

5. lysine decarboxylase, EC 4.1.1.18
   H+ + L-lysinium(1+) -> CO2 + 1,5-Diaminopentane  (cytosol)
   Genes: 879088.6.peg.2708

6. dihydrodipicolinate synthase
   pyruvate + L-Aspartate 4-semialdehyde -> 2 H2O + H+ + 2,3-Dihydrodipicolinate  (cytosol)
   Genes: 879088.6.peg.1456

7. dihydrodipicolinate reductase (NADPH), EC 1.3.1.26
   H+ + NADPH + 2,3-Dihydrodipicolinate -> NADP+ + 2,3,4,5-Tetrahydrodipicolinate  (cytosol)
   Genes: 879088.6.peg.1932

8. L-2-Amino-6-oxopimelate conversion to 2,3,4,5-Tetrahydrodipicolinate (spontaneous)
   L-2-Amino-6-oxopimelate -> H2O + H+ + 2,3,4,5-Tetrahydrodipicolinate  (cytosol)

Subsystem: Lysine metabolism